AGORA2 Escherichia coli KTE191: NAD metabolism
Organism: Escherichia coli KTE191
20 reactions and 30 genes.

1. L-aspartate oxidase (ASPO1), EC 1.4.3.16
   L-aspartate + Water + O2 -> Hydrogen peroxide + Ammonium + Oxaloacetate  (cytosol)
   Genes: WP_001094479.1 or A13S_RS08900
   MetaNetX MNXR81763

2. L-aspartate oxidase (ASPO5), EC 1.4.3.16
   L-aspartate + Fumarate -> proton + Iminoaspartate + Succinate  (cytosol)

3. quinolinate synthase (QULNS), EC 4.1.99.-
   Dihydroxyacetone phosphate + Iminoaspartate -> 2 Water + hydrogenphosphate + quinolinate(2-)  (cytosol)
   Genes: 1181737.3.1251.peg
   MetaNetX MNXR84092

4. Nicotinate-Nucleotide Diphosphorylase (Carboxylating) (NNDPR), EC 2.4.2.19
   2 proton + 5-Phospho-alpha-D-ribose 1-diphosphate + quinolinate(2-) -> Carbon dioxide + Nicotinate D-ribonucleotide + Diphosphate  (cytosol)
   Genes: 1181737.3.609.peg
   Rhea 12736; KEGG R03348; MetaNetX MNXR101980

5. Nicotinate-Nucleotide Adenylyltransferase (NNATr), EC 2.7.7.1, 2.7.7.18
   ATP + proton + Nicotinate D-ribonucleotide -> Deamino-NAD+ + Diphosphate  (cytosol)
   Genes: 1181737.3.1162_4.peg
   Rhea 22863; KEGG R03005; MetaNetX MNXR101978

6. NAD synthase (nh3) (NADS1), EC 6.3.1.5, 6.3.5.1
   ATP + Deamino-NAD+ + Ammonium -> AMP + proton + Nicotinamide adenine dinucleotide + Diphosphate  (cytosol)
   Genes: 1181737.3.2389.peg
   Rhea 21191; KEGG R00189; MetaNetX MNXR101897

7. NAD Synthase (Glutamine-Hydrolysing) (NADS2), EC 6.3.5.1
   ATP + Deamino-NAD+ + L-glutamine + Water -> AMP + L-glutamate + proton + Nicotinamide adenine dinucleotide + Diphosphate  (cytosol)
   Genes: WP_019841503.1
   Rhea 24387; KEGG R00257; MetaNetX MNXR97678

8. Nicotinate-nucleotide dimethylbenzimidazole phosphoribosyltransferase (NNDMBRT), EC 2.4.2.21
   5,6-Dimethylbenzimidazole + Nicotinate D-ribonucleotide -> N1-(5-Phospho-alpha-D-ribosyl)-5,6-dimethylbenzimidazole + proton + Nicotinate  (cytosol)
   Genes: WP_001166163.1 or A13S_RS11715
   MetaNetX MNXR3837

9. NAPRTase (NAPRT), EC 2.4.2.11
   proton + Nicotinate + 5-Phospho-alpha-D-ribose 1-diphosphate -> Nicotinate D-ribonucleotide + Diphosphate  (cytosol)
   Genes: WP_001304764.1 or A13S_RS17280
   MetaNetX MNXR101910

10. Nicotinate D-Ribonucleotide Phosphohydrolase (NT5C), EC 3.1.3.-, 3.1.3.5
   Water + Nicotinate D-ribonucleotide -> Nicotinate D-ribonucleoside + hydrogenphosphate  (cytosol)
   Genes: A13S_RS19765 or A13S_RS01475 or A13S_RS01490 or A13S_RS01485
   Rhea 30938; KEGG R03346; MetaNetX MNXR102027

11. nucleotide phosphatase (NP1_r), EC 2.4.2.1
   proton + Nicotinate + alpha-D-Ribose 1-phosphate <-> Nicotinate D-ribonucleoside + hydrogenphosphate  (cytosol)
   Genes: A13S_RS22110 or (WP_001536212.1 or WP_000224879.1)
   MetaNetX MNXR3856

12. L-aspartate oxidase (ASPO6), EC 1.4.3.16
   L-aspartate + O2 -> Hydrogen peroxide + proton + Iminoaspartate  (cytosol)
   Genes: 1181737.3.3301.peg
   MetaNetX MNXR81767

13. NAD Kinase (NADK), EC 2.7.1.23
   ATP + Nicotinamide adenine dinucleotide -> ADP + proton + Nicotinamide adenine dinucleotide phosphate  (cytosol)
   Genes: A13S_RS08680
   Rhea 18632; KEGG R00104; MetaNetX MNXR101882

14. NAD kinase (dTTP) (NADK2), EC 2.7.1.23
   dTTP + Nicotinamide adenine dinucleotide -> dTDP + proton + Nicotinamide adenine dinucleotide phosphate  (cytosol)
   Genes: A13S_RS08680
   MetaNetX MNXR94325

15. NADP phosphatase (NADPPPS), EC 3.1.3.-, 3.1.3.1, 3.1.3.2
   Water + Nicotinamide adenine dinucleotide phosphate -> Nicotinamide adenine dinucleotide + hydrogenphosphate  (cytosol)
   Genes: WP_001298457.1

16. nicotinamide-nucleotide adenylyltransferase (NMNAT), EC 2.7.7.1, 2.7.7.18
   ATP + proton + NMN -> Nicotinamide adenine dinucleotide + Diphosphate  (cytosol)
   Genes: A13S_RS22080 or A13S_RS18880
   Rhea 21363; KEGG R00137; MetaNetX MNXR95841

17. NMN phosphatase (NMNPH), EC 3.1.3.2
   ADP + proton + NMN -> ATP + N-Ribosylnicotinamide  (cytosol)
   Genes: A13S_RS22080 or A13S_RS21905
   MetaNetX MNXR4644

18. Purine-Nucleoside Phosphorylase (PNP), EC 2.4.2.-, 2.4.2.1
   hydrogenphosphate + N-Ribosylnicotinamide <-> proton + Nicotinamide + alpha-D-Ribose 1-phosphate  (cytosol)
   Genes: A13S_RS22110 or (WP_000224879.1 or WP_001536212.1)
   KEGG R02294; MetaNetX MNXR103048

19. nicotinamidase (NNAM), EC 3.5.1.19
   Water + Nicotinamide -> Nicotinate + Ammonium  (cytosol)
   Genes: A13S_RS13040
   MetaNetX MNXR83458

20. NAD(P) transhydrogenase (B-specific) (THD1), EC 1.6.1.1
   Nicotinamide adenine dinucleotide + Nicotinamide adenine dinucleotide phosphate - reduced <-> Nicotinamide adenine dinucleotide - reduced + Nicotinamide adenine dinucleotide phosphate  (cytosol)
   Genes: (WP_001120810.1 or A13S_RS01360) or A13S_RS13840 or (WP_000014036.1 or A13S_RS13845)
   MetaNetX MNXR3771

Genes: WP_001094479.1, A13S_RS08900, 1181737.3.3301.peg, A13S_RS08680, WP_001298457.1, 1181737.3.2389.peg, WP_019841503.1, WP_001304764.1, A13S_RS17280, A13S_RS22080, A13S_RS18880, A13S_RS21905, A13S_RS13040, 1181737.3.1162_4.peg, WP_001166163.1, A13S_RS11715, 1181737.3.609.peg, A13S_RS22110, WP_001536212.1, WP_000224879.1, A13S_RS19765, A13S_RS01475, A13S_RS01490, A13S_RS01485, 1181737.3.1251.peg, WP_001120810.1, A13S_RS01360, A13S_RS13840, WP_000014036.1, A13S_RS13845